Pathway: Metabolic pathways - Folsomia candida (part 3 of 10)
KEGG pathway fcd01100
Organism: Folsomia candida (Eukaryotes > Animals > other Arthropods > Springtails)
Genes are placed on KEGG's reference pathway by orthology. The organism may not use every step.

Ubiquinone biosynthesis, eukaryotes, 4-hydroxybenzoate + polyprenyl-PP => ubiquinone (module M00128, complete in this genome)
Step 5: 2-Polyprenyl-6-methoxyphenol <=> 2-Methoxy-6-all-trans-polyprenyl-1,4-benzoquinol. 2-Polyprenyl-6-methoxyphenol + 2 Reduced [2Fe-2S] ferredoxin + Oxygen + 2 H+ <=> 2-Methoxy-6-all-trans-polyprenyl-1,4-benzoquinol + 2 Oxidized [2Fe-2S] ferredoxin + H2O (R13426, EC 1.14.15.46). Catalysed by 4-hydroxy-3-polyprenylbenzoate 5-hydroxylase / 2-methoxy-6-polyprenylphenol 4-hydroxylase: Coq6.
Step 6: 2-Methoxy-6-all-trans-polyprenyl-1,4-benzoquinol <=> 5-Methoxy-2-methyl-3-(all-trans-polyprenyl)benzene-1,4-diol. S-Adenosyl-L-methionine + 2-Methoxy-6-all-trans-polyprenyl-1,4-benzoquinol <=> S-Adenosyl-L-homocysteine + 5-Methoxy-2-methyl-3-(all-trans-polyprenyl)benzene-1,4-diol (R09737, EC 2.1.1.201). Catalysed by 2-methoxy-6-polyprenyl-1,4-benzoquinol methylase: Coq5 (110855815).
Step 7: 5-Methoxy-2-methyl-3-(all-trans-polyprenyl)benzene-1,4-diol => 2-Polyprenyl-3-methyl-6-methoxy-1,4-benzoquinone. Reaction R13456. No gene is listed for this step.
Step 8: 2-Polyprenyl-3-methyl-6-methoxy-1,4-benzoquinone <=> 2-Polyprenyl-3-methyl-5-hydroxy-6-methoxy-1,4-benzoquinone. 2-Polyprenyl-3-methyl-6-methoxy-1,4-benzoquinone + NADH + Oxygen <=> 2-Polyprenyl-3-methyl-5-hydroxy-6-methoxy-1,4-benzoquinone + NAD+ + H2O (R13408, EC 1.14.13.253). Catalysed by 3-demethoxyubiquinone 3-hydroxylase (NADH): Coq7 (110859823).
Step 9: 2-Polyprenyl-3-methyl-5-hydroxy-6-methoxy-1,4-benzoquinone <=> Ubiquinone. 2-Polyprenyl-3-methyl-5-hydroxy-6-methoxy-1,4-benzoquinone + S-Adenosyl-L-methionine <=> Ubiquinone + S-Adenosyl-L-homocysteine (R08781, EC 2.1.1.64). Catalysed by polyprenyldihydroxybenzoate methyltransferase / 3-demethylubiquinol 3-O-methyltransferase: 110853913.

Ascorbate biosynthesis, animals, glucose-1P => ascorbate (module M00129, complete in this genome)
Step 1: D-Glucose 1-phosphate <=> UDP-glucose. UTP + D-Glucose 1-phosphate <=> Diphosphate + UDP-glucose (R00289, EC 2.7.7.9). Catalysed by UTP--glucose-1-phosphate uridylyltransferase: UGP (110848734).
Step 2: UDP-glucose <=> UDP-glucuronate. Reaction R00286 (sgl), as in step 1 of module M00014.
Step 3: UDP-glucuronate <=> beta-D-Glucuronoside. Reaction R01383 (110843353, 110843494, 110845448, 110845627, 110847986, 110850300, 110850464, 110851934, 110852203, 110852242, 110852928, 110852938, 110853241, 110853974, 110854016, 110854376, 110856408, 110857699, 110862151, 110862566), as in step 2 of module M00014.
Step 4: beta-D-Glucuronoside <=> D-Glucuronate. Reaction R01478 (110844517, 110853054, 110863041), as in step 3 of module M00014.
Step 5: D-Glucuronate <=> L-Gulonate. Reaction R01481 (110843489, 110846355, 110859877, 110862703, 110863163), as in step 4 of module M00014.
Step 6: L-Gulonate <=> L-Gulono-1,4-lactone. L-Gulono-1,4-lactone + H2O <=> L-Gulonate (R02933, EC 3.1.1.17). Catalysed by gluconolactonase: 110852345, 110857370, 110860950.
Step 7: L-Gulono-1,4-lactone => Ascorbate. L-Gulono-1,4-lactone + Oxygen <=> L-xylo-Hexulonolactone + Hydrogen peroxide (R03184, EC 1.1.3.8). Catalysed by L-gulonolactone oxidase: 110843230, 110844959, 110857910, 110860799. Then: Ascorbate <=> L-xylo-Hexulonolactone (R00647). Non-enzymatic. Alternatively: L-Gulono-1,4-lactone + Oxygen <=> Ascorbate + Hydrogen peroxide (R10053, EC 1.1.3.8). Catalysed by L-gulonolactone oxidase: 110843230, 110844959, 110857910, 110860799.

Purine degradation, xanthine => urea (module M00546, complete in this genome)
Step 1: Xanthine <=> Urate. Reaction R02103 (110842136, 110845042, ry, 110846051, 110846885, 110850366, 110850372, 110851258, 110853954, 110856936, 110859404, 110860745), as in step 7 of module M00958. Alternatively: Reaction R02107 (110842136, 110845042, ry, 110846051, 110846885, 110850366, 110850372, 110851258, 110853954, 110856936, 110859404, 110860745), as in step 7 of module M00958.
Step 2: Urate <=> 5-Hydroxyisourate. Urate + Oxygen + H2O <=> 5-Hydroxyisourate + Hydrogen peroxide (R02106, EC 1.7.3.3). Catalysed by urate oxidase: Uro (110846031).
Step 3: 5-Hydroxyisourate <=> 5-Hydroxy-2-oxo-4-ureido-2,5-dihydro-1H-imidazole-5-carboxylate. 5-Hydroxyisourate + H2O <=> 5-Hydroxy-2-oxo-4-ureido-2,5-dihydro-1H-imidazole-5-carboxylate (R06601, EC 3.5.2.17). Catalysed by 5-hydroxyisourate hydrolase: 110843311, 110844841, 110850767.
Step 4: 5-Hydroxy-2-oxo-4-ureido-2,5-dihydro-1H-imidazole-5-carboxylate <=> (S)-Allantoin. 5-Hydroxy-2-oxo-4-ureido-2,5-dihydro-1H-imidazole-5-carboxylate <=> (S)-Allantoin + CO2 (R06604, EC 4.1.1.97). Catalysed by 2-oxo-4-hydroxy-4-carboxy-5-ureidoimidazoline decarboxylase: 110845717.
Step 5: (S)-Allantoin <=> Allantoate. (S)-Allantoin + H2O <=> Allantoate (R02425, EC 3.5.2.5). Catalysed by allantoinase: 110852118.
Step 6: Allantoate <=> Urea. Allantoate + H2O <=> (S)-Ureidoglycolate + Urea (R02422, EC 3.5.3.4). Catalysed by allantoicase: 110844220.

Pyrimidine degradation, uracil => beta-alanine, thymine => 3-aminoisobutanoate (module M00046, complete in this genome)
Step 1: Uracil <=> 5,6-Dihydrouracil. 5,6-Dihydrouracil + NADP+ <=> Uracil + NADPH + H+ (R00978, EC 1.3.1.2). Catalysed by dihydropyrimidine dehydrogenase (NADP+): su(r) (110856813).
Step 2: 5,6-Dihydrouracil <=> 3-Ureidopropionate. 5,6-Dihydrouracil + H2O <=> 3-Ureidopropionate (R02269, EC 3.5.2.2). Catalysed by dihydropyrimidinase: CRMP (110846302), 110851048.
Step 3: 3-Ureidopropionate <=> beta-Alanine. 3-Ureidopropionate + H2O <=> beta-Alanine + CO2 + Ammonia (R00905, EC 3.5.1.6). Catalysed by beta-ureidopropionase: 110844044, 110858338.
Step 4: New starting compound: Thymine <=> (R)-5,6-Dihydrothymine. (R)-5,6-Dihydrothymine + NADP+ <=> Thymine + NADPH + H+ (R01415, EC 1.3.1.2). Catalysed by dihydropyrimidine dehydrogenase (NADP+): su(r).
Step 5: (R)-5,6-Dihydrothymine <=> (R)-3-Ureidoisobutyrate. (R)-5,6-Dihydrothymine + H2O <=> (R)-3-Ureidoisobutyrate (R03055, EC 3.5.2.2). Catalysed by dihydropyrimidinase: CRMP, 110851048.
Step 6: (R)-3-Ureidoisobutyrate <=> (R)-3-Amino-2-methylpropanoate. (R)-3-Ureidoisobutyrate + H2O <=> (R)-3-Amino-2-methylpropanoate + CO2 + Ammonia (R04666, EC 3.5.1.6). Catalysed by beta-ureidopropionase: 110844044, 110858338.

Tetrahydrobiopterin biosynthesis, GTP => BH4 (module M00842, complete in this genome)
Step 1: GTP <=> Formamidopyrimidine nucleoside triphosphate. GTP + H2O <=> Formamidopyrimidine nucleoside triphosphate (R00428, EC 3.5.4.16). Catalysed by GTP cyclohydrolase IA: Pu (110844015).
Step 2: Formamidopyrimidine nucleoside triphosphate <=> 2,5-Diaminopyrimidine nucleoside triphosphate. Formamidopyrimidine nucleoside triphosphate + H2O <=> 2,5-Diaminopyrimidine nucleoside triphosphate + Formate (R05046, EC 3.5.4.16). Catalysed by GTP cyclohydrolase IA: Pu.
Step 3: 2,5-Diaminopyrimidine nucleoside triphosphate <=> 2,5-Diamino-6-(5'-triphosphoryl-3',4'-trihydroxy-2'-oxopentyl)-amino-4-oxopyrimidine (R05048, EC 3.5.4.16). Catalysed by GTP cyclohydrolase IA: Pu.
Step 4: 2,5-Diamino-6-(5'-triphosphoryl-3',4'-trihydroxy-2'-oxopentyl)-amino-4-oxopyrimidine <=> 7,8-Dihydroneopterin 3'-triphosphate. 7,8-Dihydroneopterin 3'-triphosphate + H2O <=> 2,5-Diamino-6-(5'-triphosphoryl-3',4'-trihydroxy-2'-oxopentyl)-amino-4-oxopyrimidine (R04639, EC 3.5.4.16). Catalysed by GTP cyclohydrolase IA: Pu.
Step 5: 7,8-Dihydroneopterin 3'-triphosphate <=> 6-Pyruvoyltetrahydropterin. 7,8-Dihydroneopterin 3'-triphosphate <=> 6-Pyruvoyltetrahydropterin + Triphosphate (R04286, EC 4.2.3.12). Catalysed by 6-pyruvoyltetrahydropterin/6-carboxytetrahydropterin synthase: purple (110845403).
Step 6: 6-Pyruvoyltetrahydropterin <=> Tetrahydrobiopterin. Tetrahydrobiopterin + 2 NADP+ <=> 6-Pyruvoyltetrahydropterin + 2 NADPH + 2 H+ (R08208, EC 1.1.1.153). Catalysed by sepiapterin reductase: 110844231, 110854528, 110863138.

Pyrimidine deoxyribonucleotide biosynthesis, UDP => dTTP (module M00938, complete in this genome)
Step 1: UDP <=> dUDP. Reaction R02018 (RnrL, RnrS), as in step 7 of module M00053.
Step 2: dUDP <=> dUTP. Reaction R02331 (110846788, 110849118, awd, 110857007), as in step 8 of module M00053.
Step 3: dUTP <=> dUMP. dUTP + H2O <=> dUMP + Diphosphate (R02100, EC 3.6.1.23). Catalysed by dUTP diphosphatase: 110848067, 110850520, 110850557, 110853235, 110854471, 110854828, 110855534, 110855537, 110856494, 110856531, 110858915, 110860732, 110861249.
Step 4: dUMP <=> dTMP. dUMP + 5,10-Methylenetetrahydrofolate <=> Dihydrofolate + dTMP (R02101, EC 2.1.1.45). Catalysed by thymidylate synthase: 110852384.
Step 5: dTMP <=> dTDP. ATP + dTMP <=> ADP + dTDP (R02094, EC 2.7.4.9). Catalysed by dTMP kinase: 110842962.
Step 6: dTDP <=> dTTP. ATP + dTDP <=> ADP + dTTP (R02093, EC 2.7.4.6). Catalysed by nucleoside-diphosphate kinase: 110846788, 110849118, awd, 110857007.

Guanine ribonucleotide biosynthesis, IMP => GDP,GTP (module M00050, complete in this genome)
Step 1: IMP <=> Xanthosine 5'-phosphate. IMP + NAD+ + H2O <=> Xanthosine 5'-phosphate + NADH + H+ (R01130, EC 1.1.1.205). Catalysed by IMP dehydrogenase: ras (110853127).
Step 2: Xanthosine 5'-phosphate <=> GMP. ATP + Xanthosine 5'-phosphate + Ammonia <=> AMP + Diphosphate + GMP (R01230, EC 6.3.5.2). Catalysed by GMP synthase (glutamine-hydrolysing): bur (110845625). Alternatively: ATP + Xanthosine 5'-phosphate + L-Glutamine + H2O <=> AMP + Diphosphate + GMP + L-Glutamate (R01231, EC 6.3.5.2). Catalysed by GMP synthase (glutamine-hydrolysing): bur.
Step 3: GMP <=> GDP. ATP + GMP <=> ADP + GDP (R00332, EC 2.7.4.8). Catalysed by guanylate kinase: 110847992.
Step 4: GDP <=> GTP. ATP + GDP <=> ADP + GTP (R00330, EC 2.7.4.6). Catalysed by nucleoside-diphosphate kinase: 110846788, 110849118, awd, 110857007.

Pyrimidine ribonucleotide biosynthesis, UMP => UDP/UTP,CDP/CTP (module M00052, complete in this genome)
Step 1: UMP <=> UDP. ATP + UMP <=> ADP + UDP (R00158, EC 2.7.4.14). Catalysed by UMP-CMP kinase: Dak1 (110850988); UMP-CMP kinase 2, mitochondrial: 110846071.
Step 2: UDP <=> UTP. ATP + UDP <=> ADP + UTP (R00156, EC 2.7.4.6). Catalysed by nucleoside-diphosphate kinase: 110846788, 110849118, awd, 110857007.
Step 3: UTP <=> CTP. ATP + UTP + Ammonia <=> ADP + Orthophosphate + CTP (R00571, EC 6.3.4.2). Catalysed by CTP synthase: Ctps (110848571). Alternatively: ATP + UTP + L-Glutamine + H2O <=> ADP + Orthophosphate + CTP + L-Glutamate (R00573, EC 6.3.4.2). Catalysed by CTP synthase: Ctps.
Step 4: CTP <=> CDP. ATP + CDP <=> ADP + CTP (R00570, EC 2.7.4.6). Catalysed by nucleoside-diphosphate kinase: 110846788, 110849118, awd, 110857007.

C1-unit interconversion, eukaryotes (module M00141, complete in this genome)
Step 1: Tetrahydrofolate <=> 5,10-Methylenetetrahydrofolate. 5,10-Methylenetetrahydrofolate + Glycine + H2O <=> Tetrahydrofolate + L-Serine (R00945, EC 2.1.2.1). Catalysed by glycine hydroxymethyltransferase: Shmt (110862529).
Step 2: 5,10-Methylenetetrahydrofolate <=> 5,10-Methenyltetrahydrofolate. 5,10-Methylenetetrahydrofolate + NADP+ <=> 5,10-Methenyltetrahydrofolate + NADPH (R01220, EC 1.5.1.5). Catalysed by methylenetetrahydrofolate dehydrogenase (NADP+) / methenyltetrahydrofolate cyclohydrolase / formyltetrahydrofolate synthetase: pug (110845338). Alternatively: 5,10-Methylenetetrahydrofolate + NAD+ <=> 5,10-Methenyltetrahydrofolate + NADH (R01218, EC 1.5.1.15). Catalysed by methylenetetrahydrofolate dehydrogenase (NAD+): 110848840.
Step 3: 5,10-Methenyltetrahydrofolate <=> 10-Formyltetrahydrofolate. 5,10-Methenyltetrahydrofolate + H2O <=> 10-Formyltetrahydrofolate + H+ (R01655, EC 3.5.4.9). Catalysed by methylenetetrahydrofolate dehydrogenase (NADP+) / methenyltetrahydrofolate cyclohydrolase / formyltetrahydrofolate synthetase: pug.
Step 4: 10-Formyltetrahydrofolate <=> Tetrahydrofolate. Tetrahydrofolate + Formate + ATP <=> ADP + Orthophosphate + 10-Formyltetrahydrofolate (R00943, EC 6.3.4.3). Catalysed by methylenetetrahydrofolate dehydrogenase (NADP+) / methenyltetrahydrofolate cyclohydrolase / formyltetrahydrofolate synthetase: pug.

Tyrosine degradation, tyrosine => homogentisate (module M00044, complete in this genome)
Step 1: L-Tyrosine <=> 3-(4-Hydroxyphenyl)pyruvate. L-Tyrosine + 2-Oxoglutarate <=> 3-(4-Hydroxyphenyl)pyruvate + L-Glutamate (R00734, EC 2.6.1.1, 2.6.1.5). Catalysed by tyrosine aminotransferase: 110847676, 110855229; aspartate aminotransferase, cytoplasmic: Got1 (110860549); aspartate aminotransferase, mitochondrial: Got2 (110858461).
Step 2: 3-(4-Hydroxyphenyl)pyruvate <=> Homogentisate. 3-(4-Hydroxyphenyl)pyruvate + Oxygen <=> Homogentisate + CO2 (R02521, EC 1.13.11.27). Catalysed by 4-hydroxyphenylpyruvate dioxygenase: 110858088, 110861913.
Step 3: Homogentisate <=> 4-Maleylacetoacetate. Homogentisate + Oxygen <=> 4-Maleylacetoacetate (R02519, EC 1.13.11.5). Catalysed by homogentisate 1,2-dioxygenase: hgo (110842674).
Step 4: 4-Maleylacetoacetate <=> 4-Fumarylacetoacetate (R03181, EC 5.2.1.2). Catalysed by maleylacetoacetate isomerase: 110844537, 110848306.
Step 5: 4-Fumarylacetoacetate <=> Acetoacetate + Fumarate. Acetoacetate + Fumarate <=> 4-Fumarylacetoacetate + H2O (R01364, EC 3.7.1.2). Catalysed by fumarylacetoacetase: Faa (110848786).

Sphingosine biosynthesis (module M00099, complete in this genome)
Step 1: Palmitoyl-CoA <=> 3-Dehydrosphinganine. Palmitoyl-CoA + L-Serine <=> 3-Dehydrosphinganine + CoA + CO2 (R01281, EC 2.3.1.50). Catalysed by serine palmitoyltransferase: lace (110844118), 110848287, 110848564, 110848660, Spt-I (110858264), 110858456, 110863391.
Step 2: 3-Dehydrosphinganine <=> Sphinganine. Sphinganine + NADP+ <=> 3-Dehydrosphinganine + NADPH + H+ (R02978, EC 1.1.1.102). Catalysed by 3-dehydrosphinganine reductase: 110851163.
Step 3: Sphinganine <=> Dihydroceramide. Acyl-CoA + Sphinganine <=> CoA + Dihydroceramide (R06517, EC 2.3.1.291). Catalysed by sphingoid base N-palmitoyltransferase: 110845774, 110848678, 110855638.
Step 4: Dihydroceramide <=> N-Acylsphingosine. Dihydroceramide + 2 Ferrocytochrome b5 + Oxygen + 2 H+ <=> N-Acylsphingosine + 2 Ferricytochrome b5 + 2 H2O (R06519, EC 1.14.19.17). Catalysed by sphingolipid 4-desaturase/C4-monooxygenase: ifc (110853896).
Step 5: N-Acylsphingosine <=> Sphingosine. N-Acylsphingosine + H2O <=> Fatty acid + Sphingosine (R01494, EC 3.5.1.23). Catalysed by alkaline ceramidase: bwa (110850915); acid ceramidase: 110859289; neutral ceramidase: 110847318, 110848192, 110848555, 110850484, 110854959, 110855303, 110860409.

N-glycan precursor trimming (module M00073, complete in this genome)
Step 1: (Glc)3 (GlcNAc)2 (Man)9 (Asn)1 <=> (Glc)2 (GlcNAc)2 (Man)9 (Asn)1. H2O + G00009 <=> beta-D-Glucose + G00171 (R05979, EC 3.2.1.106). Catalysed by mannosyl-oligosaccharide glucosidase: 110857076, 110857078, 110861721, 110861723.
Step 2: (Glc)2 (GlcNAc)2 (Man)9 (Asn)1 <=> (Glc)1 (GlcNAc)2 (Man)9 (Asn)1. H2O + G00171 <=> D-Glucose + G00010 (R05980, EC 3.2.1.207). Catalysed by mannosyl-oligosaccharide alpha-1,3-glucosidase: GCS2alpha (110843711).
Step 3: (Glc)1 (GlcNAc)2 (Man)9 (Asn)1 <=> (GlcNAc)2 (Man)9 (Asn)1. H2O + G00010 <=> D-Glucose + G00011 (R05981, EC 3.2.1.207). Catalysed by mannosyl-oligosaccharide alpha-1,3-glucosidase: GCS2alpha.
Step 4: (GlcNAc)2 (Man)9 (Asn)1 <=> (GlcNAc)2 (Man)8 (Asn)1. H2O + G00011 <=> D-Mannose + G10694 (R06722, EC 3.2.1.209). Catalysed by endoplasmic reticulum Man9GlcNAc2 1,2-alpha-mannosidase: alpha-Man-Ib (110856238).
Step 5: (GlcNAc)2 (Man)8 (Asn)1 <=> (GlcNAc)2 (Man)5 (Asn)1. G10694 + 3 H2O <=> G00012 + 3 D-Mannose (R12479, EC 3.2.1.113). Catalysed by mannosyl-oligosaccharide alpha-1,2-mannosidase: 110847521, 110849167, 110849922, 110854393, 110856048.

Guanine ribonucleotide degradation, GMP => Urate (module M00959, complete in this genome)
Step 1: GMP <=> Guanosine. GMP + H2O <=> Guanosine + Orthophosphate (R01227, EC 3.1.3.5). Catalysed by 5'-nucleotidase: Nt5b, 110858688; 5'-nucleotidase: 110859765.
Step 2: Guanosine <=> Guanine. Guanosine + Orthophosphate <=> Guanine + alpha-D-Ribose 1-phosphate (R02147, EC 2.4.2.1). Catalysed by purine-nucleoside phosphorylase: 110848572, 110853109.
Step 3: Guanine <=> Xanthine. Guanine + H2O <=> Xanthine + Ammonia (R01676, EC 3.5.4.3). Catalysed by guanine deaminase: DhpD (110848639).
Step 4: Xanthine <=> Urate. Reaction R02103 (110842136, 110845042, ry, 110846051, 110846885, 110850366, 110850372, 110851258, 110853954, 110856936, 110859404, 110860745), as in step 7 of module M00958. Alternatively: Reaction R02107 (110842136, 110845042, ry, 110846051, 110846885, 110850366, 110850372, 110851258, 110853954, 110856936, 110859404, 110860745), as in step 7 of module M00958.

Adenine ribonucleotide biosynthesis, IMP => ADP,ATP (module M00049, complete in this genome)
Step 1: IMP <=> N6-(1,2-Dicarboxyethyl)-AMP. GTP + IMP + L-Aspartate <=> GDP + Orthophosphate + N6-(1,2-Dicarboxyethyl)-AMP (R01135, EC 6.3.4.4). Catalysed by adenylosuccinate synthase: Adss (110844417).
Step 2: N6-(1,2-Dicarboxyethyl)-AMP <=> AMP. N6-(1,2-Dicarboxyethyl)-AMP <=> Fumarate + AMP (R01083, EC 4.3.2.2). Catalysed by adenylosuccinate lyase: Adsl.
Step 3: AMP => ADP. ATP + AMP <=> 2 ADP (R00127, EC 2.7.4.3). Catalysed by adenylate kinase: 110843554, Ak1 (110846132), 110846985, 110849133; adenylate kinase: Ak6 (110846009). Alternatively: Nucleoside triphosphate + AMP <=> NDP + ADP (R00333, EC 2.7.4.10). Catalysed by nucleoside-triphosphate--adenylate kinase: 110857975.
Step 4: ADP <=> ATP. ATP + NDP <=> ADP + Nucleoside triphosphate (R00331, EC 2.7.4.6). Catalysed by nucleoside-diphosphate kinase: 110846788, 110849118, awd, 110857007.

Inositol phosphate metabolism, PI=> PIP2 => Ins(1,4,5)P3 => Ins(1,3,4,5)P4 (module M00130, complete in this genome)
Step 1: 1-Phosphatidyl-D-myo-inositol <=> 1-Phosphatidyl-1D-myo-inositol 4-phosphate. ATP + 1-Phosphatidyl-D-myo-inositol <=> ADP + 1-Phosphatidyl-1D-myo-inositol 4-phosphate (R03361, EC 2.7.1.67). Catalysed by phosphatidylinositol 4-kinase A: Pi4KIIIalpha (110856659); phosphatidylinositol 4-kinase type 2: Pi4KIIalpha (110858150); phosphatidylinositol 4-kinase B: fwd (110857521).
Step 2: 1-Phosphatidyl-1D-myo-inositol 4-phosphate <=> 1-Phosphatidyl-D-myo-inositol 4,5-bisphosphate. ATP + 1-Phosphatidyl-1D-myo-inositol 4-phosphate <=> ADP + 1-Phosphatidyl-D-myo-inositol 4,5-bisphosphate (R03469, EC 2.7.1.68). Catalysed by 1-phosphatidylinositol-4-phosphate 5-kinase: 110858362.
Step 3: 1-Phosphatidyl-D-myo-inositol 4,5-bisphosphate <=> D-myo-Inositol 1,4,5-trisphosphate. 1-Phosphatidyl-D-myo-inositol 4,5-bisphosphate + H2O <=> D-myo-Inositol 1,4,5-trisphosphate + 1,2-Diacyl-sn-glycerol (R03435, EC 3.1.4.11). Catalysed by phosphatidylinositol phospholipase C, gamma-1: sl (110851828); phosphatidylinositol phospholipase C, delta: 110844548, 110845159; phosphatidylinositol phospholipase C, beta: Plc21C (110843407), norpA (110844299).
Step 4: D-myo-Inositol 1,4,5-trisphosphate <=> 1D-myo-Inositol 1,3,4,5-tetrakisphosphate. ATP + D-myo-Inositol 1,4,5-trisphosphate <=> ADP + 1D-myo-Inositol 1,3,4,5-tetrakisphosphate (R03433, EC 2.7.1.127). Catalysed by 1D-myo-inositol-triphosphate 3-kinase: 110843531, 110849343.

Glycosaminoglycan biosynthesis, linkage tetrasaccharide (module M00057, complete in this genome)
Step 1: [Protein]-L-serine <=> (Xyl)1 (Ser)1. UDP-D-xylose + [Protein]-L-serine <=> UDP + G00154 (R05925, EC 2.4.2.26). Catalysed by protein xylosyltransferase: oxt (110848438).
Step 2: (Xyl)1 (Ser)1 <=> (Gal)1 (Xyl)1 (Ser)1. UDP-D-galactose + G00154 <=> UDP + G00155 (R05926, EC 2.4.1.133). Catalysed by xylosylprotein 4-beta-galactosyltransferase: beta4GalT7 (110848119).
Step 3: (Gal)1 (Xyl)1 (Ser)1 <=> (Gal)2 (Xyl)1 (Ser)1. UDP-D-galactose + G00155 <=> UDP + G00156 (R05927, EC 2.4.1.134). Catalysed by galactosylxylosylprotein 3-beta-galactosyltransferase: beta3GalTII (110850766).
Step 4: (Gal)2 (Xyl)1 (Ser)1 <=> (Gal)2 (GlcA)1 (Xyl)1 (Ser)1. UDP-D-glucuronate + G00156 <=> UDP + G00157 (R05928, EC 2.4.1.135). Catalysed by galactosylgalactosylxylosylprotein 3-beta-glucuronosyltransferase 3: 110850661.

Histidine degradation, histidine => N-formiminoglutamate => glutamate (module M00045, complete in this genome)
Step 1: L-Histidine <=> Urocanate. L-Histidine <=> Urocanate + Ammonia (R01168, EC 4.3.1.3). Catalysed by histidine ammonia-lyase: 110846312.
Step 2: Urocanate <=> 4-Imidazolone-5-propanoate. 4-Imidazolone-5-propanoate <=> Urocanate + H2O (R02914, EC 4.2.1.49). Catalysed by urocanate hydratase: 110847656.
Step 3: 4-Imidazolone-5-propanoate <=> N-Formimino-L-glutamate. 4-Imidazolone-5-propanoate + H2O <=> N-Formimino-L-glutamate (R02288, EC 3.5.2.7). Catalysed by imidazolonepropionase: 110850403.
Step 4: N-Formimino-L-glutamate <=> N-Formyl-L-glutamate. Reaction R02286. No gene is listed for this step.
Step 5: N-Formyl-L-glutamate <=> L-Glutamate. Reaction R00525. No gene is listed for this step.
Alternative to steps 4-5: N-Formimino-L-glutamate <=> L-Glutamate. 5-Formiminotetrahydrofolate + L-Glutamate <=> Tetrahydrofolate + N-Formimino-L-glutamate (R02287, EC 2.1.2.5). Catalysed by glutamate formiminotransferase / formiminotetrahydrofolate cyclodeaminase: 110847093, 110862973.

Glycine cleavage system (module M00621, complete in this genome)
Step 1: Glycine + Lipoylprotein <=> [Protein]-S8-aminomethyldihydrolipoyllysine + CO2 (R03425, EC 1.4.4.2). Catalysed by glycine cleavage system P protein (glycine dehydrogenase): 110846172.
Step 2: [Protein]-S8-aminomethyldihydrolipoyllysine + Tetrahydrofolate <=> Dihydrolipoylprotein + 5,10-Methylenetetrahydrofolate + Ammonia (R04125, EC 2.1.2.10). Catalysed by glycine cleavage system T protein (aminomethyltransferase): 110851702.
Step 3: Dihydrolipoylprotein <=> Lipoylprotein. Dihydrolipoylprotein + NAD+ <=> Lipoylprotein + NADH + H+ (R03815, EC 1.8.1.4). Catalysed by dihydrolipoyl dehydrogenase: 110853637.
Step 4: From the substrate of step 2: Glycine + Tetrahydrofolate <=> Ammonia + 5,10-Methylenetetrahydrofolate. Glycine + Tetrahydrofolate + NAD+ <=> 5,10-Methylenetetrahydrofolate + Ammonia + CO2 + NADH + H+ (R01221, EC 1.4.1.27). Catalysed by glycine cleavage system P protein (glycine dehydrogenase): 110846172; dihydrolipoyl dehydrogenase: 110853637; glycine cleavage system T protein (aminomethyltransferase): 110851702; glycine cleavage system H protein: ppl (110849551).

Galactose degradation, Leloir pathway, galactose => alpha-D-glucose-1P (module M00632, complete in this genome)
Step 1: D-Galactose <=> alpha-D-Galactose (R10619, EC 5.1.3.3). Catalysed by aldose 1-epimerase: 110844935, 110859190, 110861152.
Step 2: alpha-D-Galactose <=> alpha-D-Galactose 1-phosphate. ATP + alpha-D-Galactose <=> ADP + alpha-D-Galactose 1-phosphate (R01092, EC 2.7.1.6). Catalysed by galactokinase: 110842129.
Step 3: alpha-D-Galactose 1-phosphate + UDP-glucose <=> UDP-alpha-D-galactose + D-Glucose 1-phosphate. UDP-glucose + alpha-D-Galactose 1-phosphate <=> D-Glucose 1-phosphate + UDP-alpha-D-galactose (R00955, EC 2.7.7.12). Catalysed by UDPglucose--hexose-1-phosphate uridylyltransferase: Galt (110844229).
Step 4: UDP-alpha-D-galactose <=> UDP-glucose. UDP-glucose <=> UDP-alpha-D-galactose (R00291, EC 5.1.3.2). Catalysed by UDP-glucose 4-epimerase: 110848483, 110848748.

Fatty acid biosynthesis, initiation (module M00082, complete in this genome)
Step 1: Acetyl-CoA <=> Malonyl-CoA. ATP + Acetyl-CoA + HCO3- <=> ADP + Orthophosphate + Malonyl-CoA (R00742, EC 6.4.1.2). Catalysed by acetyl-CoA carboxylase / biotin carboxylase 1: ACC (110850598).
Step 2: Malonyl-CoA <=> Malonyl-[acyl-carrier protein]. Malonyl-CoA + Acyl-carrier protein <=> CoA + Malonyl-[acyl-carrier protein] (R01626, EC 2.3.1.39, 2.3.1.85). Catalysed by [acyl-carrier-protein] S-malonyltransferase: 110862639; fatty acid synthase, animal type: FASN1, 110859129.
Step 3: From the substrate of step 1: Acetyl-CoA <=> Acetyl-[acyl-carrier protein]. Acetyl-CoA + Acyl-carrier protein <=> CoA + Acetyl-[acyl-carrier protein] (R01624, EC 2.3.1.85). Catalysed by fatty acid synthase, animal type: FASN1, 110859129.
Step 4: Acetyl-[acyl-carrier protein] + Malonyl-[acyl-carrier protein] <=> Acetoacetyl-[acp]. Reaction R04355 (FASN1, 110859129, 110846400, 110854788, 110856432), as in step 1 of module M00083.

Triacylglycerol biosynthesis (module M00089, complete in this genome)
Step 1: sn-Glycerol 3-phosphate <=> 1-Acyl-sn-glycerol 3-phosphate. sn-Glycerol 3-phosphate + Acyl-CoA <=> 1-Acyl-sn-glycerol 3-phosphate + CoA (R00851, EC 2.3.1.15). Catalysed by glycerol-3-phosphate O-acyltransferase 1/2: 110845239, 110858114; glycerol-3-phosphate O-acyltransferase 3/4: 110861224, 110861766.
Step 2: 1-Acyl-sn-glycerol 3-phosphate <=> Phosphatidate. Phosphatidate + CoA <=> 1-Acyl-sn-glycerol 3-phosphate + Acyl-CoA (R02241, EC 2.3.1.51). Catalysed by lysophosphatidate acyltransferase: 110852225, 110860878, 110863137; lysocardiolipin and lysophospholipid acyltransferase: 110845298, 110861861; lysophospholipid acyltransferase 1/2: 110845493; lysophosphatidic acid acyltransferase / lysophosphatidylinositol acyltransferase: 110849741, 110854219, 110857592.
Step 3: Phosphatidate <=> 1,2-Diacyl-sn-glycerol. Phosphatidate + H2O <=> 1,2-Diacyl-sn-glycerol + Orthophosphate (R02239, EC 3.1.3.4). Catalysed by phospholipid phosphatase: 110847799, 110859793; phosphatidate phosphatase LPIN: Lpin (110847271).
Step 4: 1,2-Diacyl-sn-glycerol <=> Triacylglycerol. Triacylglycerol + CoA <=> 1,2-Diacyl-sn-glycerol + Acyl-CoA (R02251, EC 2.3.1.20). Catalysed by diacylglycerol O-acyltransferase 1: mdy (110852290).

UDP-GlcNAc biosynthesis, eukaryotes, Fru-6P => UDP-GlcNAc (module M00892, complete in this genome)
Step 1: D-Fructose 6-phosphate <=> D-Glucosamine 6-phosphate. L-Glutamine + D-Fructose 6-phosphate <=> L-Glutamate + D-Glucosamine 6-phosphate (R00768, EC 2.6.1.16). Catalysed by glutamine---fructose-6-phosphate transaminase (isomerizing): 110849729.
Step 2: D-Glucosamine 6-phosphate <=> N-Acetyl-D-glucosamine 6-phosphate. Acetyl-CoA + D-Glucosamine 6-phosphate <=> CoA + N-Acetyl-D-glucosamine 6-phosphate (R02058, EC 2.3.1.4). Catalysed by glucosamine-phosphate N-acetyltransferase: Gnpnat (110844814).
Step 3: N-Acetyl-D-glucosamine 6-phosphate <=> N-Acetyl-alpha-D-glucosamine 1-phosphate (R08193, EC 5.4.2.3). Catalysed by phosphoacetylglucosamine mutase: nst (110846478).
Step 4: N-Acetyl-alpha-D-glucosamine 1-phosphate <=> UDP-N-acetyl-alpha-D-glucosamine. UTP + N-Acetyl-alpha-D-glucosamine 1-phosphate <=> Diphosphate + UDP-N-acetyl-alpha-D-glucosamine (R00416, EC 2.7.7.23). Catalysed by UDP-N-acetylglucosamine/UDP-N-acetylgalactosamine diphosphorylase: mmy (110850761).

Proline metabolism (module M00972, complete in this genome)
Step 1: L-Ornithine <=> L-Glutamate 5-semialdehyde. L-Ornithine + 2-Oxoglutarate <=> L-Glutamate 5-semialdehyde + L-Glutamate (R00667, EC 2.6.1.13). Catalysed by ornithine--oxo-acid transaminase: Oat (110849607).
Step 2: L-Glutamate 5-semialdehyde <=> (S)-1-Pyrroline-5-carboxylate. L-Glutamate 5-semialdehyde <=> (S)-1-Pyrroline-5-carboxylate + H2O (R03314). Non-enzymatic.
Step 3: (S)-1-Pyrroline-5-carboxylate <=> L-Proline. L-Proline + NAD+ <=> (S)-1-Pyrroline-5-carboxylate + NADH + H+ (R01248, EC 1.5.1.2). Catalysed by pyrroline-5-carboxylate reductase: 110861937. Alternatively: L-Proline + NADP+ <=> (S)-1-Pyrroline-5-carboxylate + NADPH + H+ (R01251, EC 1.5.1.2). Catalysed by pyrroline-5-carboxylate reductase: 110861937.
Step 4: L-Proline <=> (S)-1-Pyrroline-5-carboxylate. L-Proline + Quinone <=> (S)-1-Pyrroline-5-carboxylate + Hydroquinone (R01253, EC 1.5.5.2). Catalysed by proline dehydrogenase: 110849055, 110850722.

Serine biosynthesis, glycerate-3P => serine (module M00020, complete in this genome)
Step 1: 3-Phospho-D-glycerate <=> 3-Phosphonooxypyruvate. 3-Phospho-D-glycerate + NAD+ <=> 3-Phosphonooxypyruvate + NADH + H+ (R01513, EC 1.1.1.95). Catalysed by D-3-phosphoglycerate dehydrogenase / 2-oxoglutarate reductase: 110845456.
Step 2: 3-Phosphonooxypyruvate <=> O-Phospho-L-serine. O-Phospho-L-serine + 2-Oxoglutarate <=> 3-Phosphonooxypyruvate + L-Glutamate (R04173, EC 2.6.1.52). Catalysed by phosphoserine aminotransferase: 110853849.
Step 3: O-Phospho-L-serine <=> L-Serine. O-Phospho-L-serine + H2O <=> L-Serine + Orthophosphate (R00582, EC 3.1.3.3). Catalysed by phosphoserine phosphatase: aay (110842871).

GABA (gamma-Aminobutyrate) shunt (module M00027, complete in this genome)
Step 1: L-Glutamate <=> 4-Aminobutanoate. L-Glutamate <=> 4-Aminobutanoate + CO2 (R00261, EC 4.1.1.15). Catalysed by glutamate decarboxylase: 110848148, 110848161.
Step 2: 4-Aminobutanoate <=> Succinate semialdehyde. 4-Aminobutanoate + 2-Oxoglutarate <=> Succinate semialdehyde + L-Glutamate (R01648, EC 2.6.1.19). Catalysed by 4-aminobutyrate aminotransferase / (S)-3-amino-2-methylpropionate transaminase: Gabat (110859194).
Step 3: Succinate semialdehyde <=> Succinate. Succinate semialdehyde + NAD+ + H2O <=> Succinate + NADH + H+ (R00713, EC 1.2.1.24). Catalysed by succinate-semialdehyde dehydrogenase: Ssadh (110845545), 110858740.

C10-C20 isoprenoid biosynthesis, non-plant eukaryotes (module M00367, complete in this genome)
Step 1: Dimethylallyl diphosphate + Isopentenyl diphosphate <=> Geranyl diphosphate. Dimethylallyl diphosphate + Isopentenyl diphosphate <=> Diphosphate + Geranyl diphosphate (R01658, EC 2.5.1.1). Catalysed by farnesyl diphosphate synthase: 110841779, 110841815, 110848128, 110854441, 110854442, 110854515, 110863483; geranylgeranyl diphosphate synthase, type III: 110844921, 110845011, 110846000, 110850383, 110850426, 110854757, 110854851, 110854853, 110855550, 110855695, qm (110858750), 110861255, 110861860, 110863155.
Step 2: Geranyl diphosphate + Isopentenyl diphosphate <=> trans,trans-Farnesyl diphosphate. Geranyl diphosphate + Isopentenyl diphosphate <=> Diphosphate + trans,trans-Farnesyl diphosphate (R02003, EC 2.5.1.10). Catalysed by farnesyl diphosphate synthase: 110841779, 110841815, 110848128, 110854441, 110854442, 110854515, 110863483; geranylgeranyl diphosphate synthase, type III: 110844921, 110845011, 110846000, 110850383, 110850426, 110854757, 110854851, 110854853, 110855550, 110855695, qm, 110861255, 110861860, 110863155.
Step 3: trans,trans-Farnesyl diphosphate + Isopentenyl diphosphate <=> Geranylgeranyl diphosphate. trans,trans-Farnesyl diphosphate + Isopentenyl diphosphate <=> Diphosphate + Geranylgeranyl diphosphate (R02061, EC 2.5.1.29). Catalysed by geranylgeranyl diphosphate synthase, type III: 110844921, 110845011, 110846000, 110850383, 110850426, 110854757, 110854851, 110854853, 110855550, 110855695, qm, 110861255, 110861860, 110863155.

Methionine degradation (module M00035, complete in this genome)
Step 1: L-Methionine <=> S-Adenosyl-L-methionine. Reaction R00177 (Sam-S), as in step 1 of module M00034.
Step 2: S-Adenosyl-L-methionine <=> S-Adenosyl-L-homocysteine. Reaction R04858. No gene is listed for this step.
Step 3: S-Adenosyl-L-homocysteine <=> L-Homocysteine. S-Adenosyl-L-homocysteine + H2O <=> Adenosine + L-Homocysteine (R00192, EC 3.13.2.1). Catalysed by adenosylhomocysteinase: Ahcy (110845252), 110851462.
Step 4: L-Serine + L-Homocysteine <=> L-Cystathionine. L-Serine + L-Homocysteine <=> L-Cystathionine + H2O (R01290, EC 4.2.1.22). Catalysed by cystathionine beta-synthase: 110842873, 110842983, 110849067.

Inositol phosphate metabolism, Ins(1,3,4)P3 => phytate (module M00132, complete in this genome)
Step 1: 1D-myo-Inositol 1,3,4-trisphosphate <=> 1D-myo-Inositol 1,3,4,6-tetrakisphosphate. ATP + 1D-myo-Inositol 1,3,4-trisphosphate <=> ADP + 1D-myo-Inositol 1,3,4,6-tetrakisphosphate (R03429, EC 2.7.1.159). Catalysed by inositol-1,3,4-trisphosphate 5/6-kinase / inositol-tetrakisphosphate 1-kinase: 110844108.
Step 2: 1D-myo-Inositol 1,3,4,6-tetrakisphosphate <=> 1D-myo-Inositol 1,3,4,5,6-pentakisphosphate. ATP + 1D-myo-Inositol 1,3,4,6-tetrakisphosphate <=> ADP + 1D-myo-Inositol 1,3,4,5,6-pentakisphosphate (R03478, EC 2.7.1.140). Catalysed by inositol-polyphosphate multikinase: 110853922.
